One subsystem of E. coli iJR904 (bioasp/meneco-pp), a genome-scale metabolic model of an organism or community that the file does not name: 22 reactions.
The model file names no subsystems; reactions are grouped by the subsystem or pathway that their identifiers have in BiGG, VMH, KEGG or MetaCyc, so a group may be only a fragment of its pathway.

reaction | equation | compartment | EC | gene rule | PMID
Enolase | D-Glycerate 2-phosphate <=> Phosphoenolpyruvate + H2O | cytosol | 4.2.1.11 | - | -
Pyruvate kinase | ADP C10H12N5O10P2 + H+ + Phosphoenolpyruvate => Pyruvate + ATP C10H12N5O13P3 | cytosol | 2.7.1.40 | - | -
Pyruvate dehydrogenase | CoA + NAD+ + Pyruvate => CO2 + Acetyl-CoA + NADH | cytosol | 1.2.1, 1.2.1.51, 1.2.4.1 | - | -
Phosphoenolpyruvate synthase | ATP C10H12N5O13P3 + H2O + Pyruvate => Phosphoenolpyruvate + 2 H+ + Phosphate + AMP C10H12N5O7P | cytosol | 2.7.9.2 | - | -
Glucose-1-phosphatase | D-Glucose 1-phosphate + H2O => glc-D + Phosphate | periplasm | 3.1.3.10 | - | -
Phosphoglycerate mutase | D-Glycerate 2-phosphate <=> 3-Phospho-D-glycerate | cytosol | 5.4.2.1, 5.4.2.11, 5.4.2.12 | - | -
Phosphoglycerate kinase | 3-Phospho-D-glycerate + ATP C10H12N5O13P3 <=> ADP C10H12N5O10P2 + 3-Phospho-D-glyceroyl phosphate | cytosol | 2.7.2.3 | - | -
Glyceraldehyde-3-phosphate dehydrogenase | Glyceraldehyde 3-phosphate + NAD+ + Phosphate <=> H+ + 3-Phospho-D-glyceroyl phosphate + NADH | cytosol | 1.2.1.12, 1.2.1.59 | - | -
Fructose 6-phosphate aldolase | D-Fructose 6-phosphate <=> Glyceraldehyde 3-phosphate + Dihydroxyacetone | cytosol | 4.1.2 | - | -
Fructose-bisphosphate aldolase | D-Fructose 1,6-bisphosphate <=> Glyceraldehyde 3-phosphate + Dihydroxyacetone phosphate | cytosol | 4.1.2.13 | - | -
Triose-phosphate isomerase | Dihydroxyacetone phosphate <=> Glyceraldehyde 3-phosphate | cytosol | 5.3.1.1 | - | -
Fructose-bisphosphatase | D-Fructose 1,6-bisphosphate + H2O => Phosphate + D-Fructose 6-phosphate | cytosol | 3.1.3.11 | - | -
Phosphofructokinase | ATP C10H12N5O13P3 + D-Fructose 6-phosphate => ADP C10H12N5O10P2 + H+ + D-Fructose 1,6-bisphosphate | cytosol | 2.7.1.11 | - | -
Glucose-6-phosphate isomerase | D-Glucose 6-phosphate <=> D-Fructose 6-phosphate | cytosol | 5.3.1.9 | - | -
Glucose-6-phosphate phosphatase | D-Glucose 6-phosphate + H2O => Phosphate + glc-D | cytosol | 3.1.3.58, 3.1.3.9 | - | -
Hexokinase (D-glucose:ATP) | ATP C10H12N5O13P3 + glc-D => ADP C10H12N5O10P2 + H+ + D-Glucose 6-phosphate | cytosol | 2.7.1.1, 2.7.1.2 | - | -
1,4-alpha-glucan branching enzyme (glycogen -> bglycogen) | Glycogen C6H10O5 => Branching glycogen | cytosol | 2.4.1.18 | - | -
Glycogen phosphorylase | Branching glycogen + Phosphate => D-Glucose 1-phosphate | cytosol | 2.4.1.1 | - | -
Glucose-1-phosphate adenylyltransferase | ATP C10H12N5O13P3 + D-Glucose 1-phosphate + H+ => ADPglucose C16H23N5O15P2 + Diphosphate | cytosol | 2.7.7.27 | - | -
Glycogen synthase (ADPGlc) | ADPglucose C16H23N5O15P2 => Glycogen C6H10O5 + ADP C10H12N5O10P2 + H+ | cytosol | 2.4.1.21 | - | -
Glycogen phosphorylase | Glycogen C6H10O5 + Phosphate => D-Glucose 1-phosphate | cytosol | - | - | -
Glycogen debranching enzyme (bglycogen -> glycogen) | Branching glycogen => Glycogen C6H10O5 | cytosol | 2.4.1.18 | - | -

Subsystem: Glycolysis / Gluconeogenesis